Path2Models BMID000000142728: Nitrotoluene degradation
Organism: Mycobacterium chubuense (strain NBB4)
4 reactions and 5 genes.
The model assigns no subsystems; reactions are grouped by the KEGG pathway of their KEGG reaction, so a group may be only a fragment of its pathway. Arrows are two-way because the pipeline did not curate directions.

reaction | equation | compartment | EC | gene rule | PMID
MNXR17778_i: R08034 | 2,4-Diamino-6-nitrotoluene <-> 2,4-Diamino-6-hydroxylaminotoluene | intracellular | 1.12.7.2, 1.12.99.6, 1.2.7.1, 1.2.7.4, 1.2.99.2, 2.1.1.245 | Mycch_4547 or Mycch_4548 or Mycch_2114 or Mycch_2115 | -
MNXR17785_i: R08042 | H2O + 2-hydroxylamino-4,6-dinitrotoluene + 2 NAD(+) <-> 2 H(+) + 2 NADH(2-) + 2,4,6-trinitrotoluene | intracellular | 1.-.-.- | Mycch_4435 | -
MNXR17762_i: R08017 | 2 H(+) + 2 NADH(2-) + 2,4,6-trinitrotoluene <-> 4-hydroxylamino-2,6-dinitrotoluene + H2O + 2 NAD(+) | intracellular | 1.-.-.- | Mycch_4435 | -
MNXR8970_i: R08014 | 2 H(+) + 2,4,6-trinitrotoluene + 2 NADPH <-> 4-hydroxylamino-2,6-dinitrotoluene + H2O + 2 NADP(+) | intracellular | 1.-.-.-, 1.7.1.- | Mycch_4435 | -

Genes: Mycch_4547, Mycch_4548, Mycch_2114, Mycch_2115, Mycch_4435